AGORA2 Aggregatibacter aphrophilus NJ8700: Glycerophospholipid metabolism (part 2 of 2)
Organism: Aggregatibacter aphrophilus NJ8700
179 reactions and 22 genes.

- CDP-1,2-dianteisoheptadecanoylglycerol (14-methyl-hexadecanoyl, anteiso-C17) + L-serine → CMP + H+ + Phosphatidylserine (14-methyl-hexadecanoyl, anteiso-C17) in the cytosol. anteisoheptadecanoyl-CDPdiacylglycerol-serine O-phosphatidyltransferase (EC 2.7.8.8), encoded by g.2675.peg.702. MetaNetX MNXR28684.
- H+ + Phosphatidylserine (14-methyl-hexadecanoyl, anteiso-C17) → CO2 + Phosphatidylethanolamine (14-methyl-hexadecanoyl, anteiso-C17) in the cytosol. anteisoheptadecanoyl-phosphatidylserine decarboxylase (EC 4.1.1.65), encoded by g.2675.peg.609. MetaNetX MNXR28690.
- Glycerol 3-phosphate + H+ + fa1coa,Iso-C14:0 CoA Isotetradecanoyl-CoA → 1-isotetradecanoyl-sn-glycerol 3-phosphate (12-methyl-tridecanoyl, iso-C14) + CoA in the cytosol. isotetradecanoyl-glycerol-3-phosphate O-acyltransferase (EC 2.3.1.15), encoded by g.2675.peg.381 or (g.2675.peg.110 and g.2675.peg.1350). MetaNetX MNXR28664.
- 1-isotetradecanoyl-sn-glycerol 3-phosphate (12-methyl-tridecanoyl, iso-C14) + fa1coa,Iso-C14:0 CoA Isotetradecanoyl-CoA → CoA + H+ + 1,2-diisotetradecanoyl-sn-glycerol 3-phosphate (12-methyl-tridecanoyl, iso-C14) in the cytosol. isotetradecanoyl-1-acylglycerol-3-phosphate O-acyltransferase (EC 2.3.1.51), encoded by g.2675.peg.285 or g.2675.peg.812. MetaNetX MNXR28673.
- CTP + H+ + 1,2-diisotetradecanoyl-sn-glycerol 3-phosphate (12-methyl-tridecanoyl, iso-C14) → CDP-1,2-diisotetradecanoylglycerol (12-methyl-tridecanoyl, iso-C14) + Diphosphate in the cytosol. isotetradecanoyl-phosphatidate cytidylyltransferase (EC 2.7.7.41), encoded by g.2675.peg.313 or g.2675.peg.598. MetaNetX MNXR80503.
- CDP-1,2-diisotetradecanoylglycerol (12-methyl-tridecanoyl, iso-C14) + Glycerol 3-phosphate → CMP + H+ + Phosphatidylglycerophosphate (12-methyltridecanoyl, iso-C14) in the cytosol. isotetradecanoyl-CDPdiacylglycerolsn-glycerol-3-phosphate 3-phosphatidyltransferase (EC 2.7.8.5), encoded by g.2675.peg.2192 or g.2675.peg.131. MetaNetX MNXR28718.
- H2O + Phosphatidylglycerophosphate (12-methyltridecanoyl, iso-C14) → Phosphatidylglycerol (12-methyltridecanoyl, iso-C14) + phosphate in the cytosol. isotetradecanoyl-Phosphatidylglycerophosphate phosphohydrolase (EC 3.1.3.27), encoded by g.2675.peg.1291 or g.2675.peg.1602. MetaNetX MNXR28724.
- CDP-1,2-diisotetradecanoylglycerol (12-methyl-tridecanoyl, iso-C14) + L-serine → CMP + H+ + Phosphatidylserine (12-methyl-tridecanoyl, iso-C14) in the cytosol. isotetradecanoyl-CDPdiacylglycerol-serine O-phosphatidyltransferase (EC 2.7.8.8), encoded by g.2675.peg.702. MetaNetX MNXR28685.
- H+ + Phosphatidylserine (12-methyl-tridecanoyl, iso-C14) → CO2 + Phosphatidylethanolamine (12-methyl-tridecanoyl, iso-C14) in the cytosol. isotetradecanoyl-phosphatidylserine decarboxylase (EC 4.1.1.65), encoded by g.2675.peg.609. MetaNetX MNXR28691.
- Glycerol 3-phosphate + H+ + fa3coa,Iso-C15:0 CoA Isopentadecanoyl-CoA → 1-isopentadecanoyl-sn-glycerol 3-phosphate (13-methyl-tetradecanoyl, iso-C15) + CoA in the cytosol. isopentadecanoyl-glycerol-3-phosphate O-acyltransferase (EC 2.3.1.15), encoded by g.2675.peg.381 or (g.2675.peg.110 and g.2675.peg.1350). MetaNetX MNXR28665.
- 1-isopentadecanoyl-sn-glycerol 3-phosphate (13-methyl-tetradecanoyl, iso-C15) + fa3coa,Iso-C15:0 CoA Isopentadecanoyl-CoA → CoA + H+ + 1,2-diisopentadecanoyl-sn-glycerol 3-phosphate (13-methyl-tetradecanoyl, iso-C15) in the cytosol. isopentadecanoyl-1-acylglycerol-3-phosphate O-acyltransferase (EC 2.3.1.51), encoded by g.2675.peg.812 or g.2675.peg.285. MetaNetX MNXR28674.
- CTP + H+ + 1,2-diisopentadecanoyl-sn-glycerol 3-phosphate (13-methyl-tetradecanoyl, iso-C15) → CDP-1,2-diisopentadecanoylglycerol (13-methyl-tetradecanoyl, iso-C15) + Diphosphate in the cytosol. isopentadecanoyl-phosphatidate cytidylyltransferase (EC 2.7.7.41), encoded by g.2675.peg.598 or g.2675.peg.313. MetaNetX MNXR80504.
- CDP-1,2-diisopentadecanoylglycerol (13-methyl-tetradecanoyl, iso-C15) + Glycerol 3-phosphate → CMP + H+ + Phosphatidylglycerophosphate (13-methyltetradecanoyl, iso-C15) in the cytosol. isopentadecanoyl-CDPdiacylglycerolsn-glycerol-3-phosphate 3-phosphatidyltransferase (EC 2.7.8.5), encoded by g.2675.peg.2192 or g.2675.peg.131. MetaNetX MNXR28719.
- H2O + Phosphatidylglycerophosphate (13-methyltetradecanoyl, iso-C15) → Phosphatidylglycerol (13-methyltetradecanoyl, iso-C15) + phosphate in the cytosol. isopentadecanoyl-Phosphatidylglycerophosphate phosphohydrolase (EC 3.1.3.27), encoded by g.2675.peg.1291 or g.2675.peg.1602. MetaNetX MNXR28725.
- CDP-1,2-diisopentadecanoylglycerol (13-methyl-tetradecanoyl, iso-C15) + L-serine → CMP + H+ + Phosphatidylserine (13-methyl-tetradecanoyl, iso-C15) in the cytosol. isopentadecanoyl-CDPdiacylglycerol-serine O-phosphatidyltransferase (EC 2.7.8.8), encoded by g.2675.peg.702. MetaNetX MNXR28686.
- H+ + Phosphatidylserine (13-methyl-tetradecanoyl, iso-C15) → CO2 + Phosphatidylethanolamine (13-methyl-tetradecanoyl, iso-C15) in the cytosol. isopentadecanoyl-phosphatidylserine decarboxylase (EC 4.1.1.65), encoded by g.2675.peg.609. MetaNetX MNXR28692.
- Glycerol 3-phosphate + H+ + fa6coa,Iso-C16:0 CoA Isohexadecanoyl-CoA → 1-isohexadecanoyl-sn-glycerol 3-phosphate (14-methyl-pentadecanoyl, iso-C16) + CoA in the cytosol. isohexadecanoyl-glycerol-3-phosphate O-acyltransferase (EC 2.3.1.15), encoded by g.2675.peg.381 or (g.2675.peg.1350 and g.2675.peg.110). MetaNetX MNXR28667.
- 1-isohexadecanoyl-sn-glycerol 3-phosphate (14-methyl-pentadecanoyl, iso-C16) + fa6coa,Iso-C16:0 CoA Isohexadecanoyl-CoA → CoA + H+ + 1,2-diisohexadecanoyl-sn-glycerol 3-phosphate (14-methyl-pentadecanoyl, iso-C16) in the cytosol. isohexadecanoyl-1-acylglycerol-3-phosphate O-acyltransferase (EC 2.3.1.51), encoded by g.2675.peg.812 or g.2675.peg.285. MetaNetX MNXR28676.
- CTP + H+ + 1,2-diisohexadecanoyl-sn-glycerol 3-phosphate (14-methyl-pentadecanoyl, iso-C16) → CDP-1,2-diisohexadecanoylglycerol (14-methyl-pentadecanoyl, iso-C16) + Diphosphate in the cytosol. isohexadecanoyl-phosphatidate cytidylyltransferase (EC 2.7.7.41), encoded by g.2675.peg.598 or g.2675.peg.313. MetaNetX MNXR80506.
- CDP-1,2-diisohexadecanoylglycerol (14-methyl-pentadecanoyl, iso-C16) + Glycerol 3-phosphate → CMP + H+ + Phosphatidylglycerophosphate (14-methylpentadecanoyl, iso-C16) in the cytosol. isohexadecanoyl-CDPdiacylglycerolsn-glycerol-3-phosphate 3-phosphatidyltransferase (EC 2.7.8.5), encoded by g.2675.peg.131 or g.2675.peg.2192. MetaNetX MNXR28721.
- H2O + Phosphatidylglycerophosphate (14-methylpentadecanoyl, iso-C16) → Phosphatidylglycerol (14-methylpentadecanoyl, iso-C16) + phosphate in the cytosol. isohexadecanoyl-Phosphatidylglycerophosphate phosphohydrolase (EC 3.1.3.27), encoded by g.2675.peg.1291 or g.2675.peg.1602. MetaNetX MNXR28727.
- CDP-1,2-diisohexadecanoylglycerol (14-methyl-pentadecanoyl, iso-C16) + L-serine → CMP + H+ + Phosphatidylserine (14-methyl-pentadecanoyl, iso-C16) in the cytosol. isohexadecanoyl-CDPdiacylglycerol-serine O-phosphatidyltransferase (EC 2.7.8.8), encoded by g.2675.peg.702. MetaNetX MNXR28688.
- H+ + Phosphatidylserine (14-methyl-pentadecanoyl, iso-C16) → CO2 + Phosphatidylethanolamine (14-methyl-pentadecanoyl, iso-C16) in the cytosol. isohexadecanoyl-phosphatidylserine decarboxylase (EC 4.1.1.65), encoded by g.2675.peg.609. MetaNetX MNXR28694.
- Glycerol 3-phosphate + fa11coa, Iso-C17:0 CoA Isoheptadecanoyl-CoA → 1-isoheptadecanoyl-sn-glycerol 3-phosphate (15-methyl-hexadecanoyl, iso-C17) + CoA in the cytosol. isoheptadecanoyl-glycerol-3-phosphate O-acyltransferase (EC 2.3.1.15), encoded by g.2675.peg.381 or (g.2675.peg.1350 and g.2675.peg.110). MetaNetX MNXR28662.
- 1-isoheptadecanoyl-sn-glycerol 3-phosphate (15-methyl-hexadecanoyl, iso-C17) + fa11coa, Iso-C17:0 CoA Isoheptadecanoyl-CoA → CoA + 1,2-diisoheptadecanoyl-sn-glycerol 3-phosphate (15-methyl-hexadecanoyl, iso-C17) in the cytosol. isoheptadecanoyl-1-acylglycerol-3-phosphate O-acyltransferase (EC 2.3.1.51), encoded by g.2675.peg.812 or g.2675.peg.285. MetaNetX MNXR28672.
- CTP + H+ + 1,2-diisoheptadecanoyl-sn-glycerol 3-phosphate (15-methyl-hexadecanoyl, iso-C17) → CDP-1,2-diisoheptadecanoylglycerol (15-methyl-hexadecanoyl, iso-C17) + Diphosphate in the cytosol. isoheptadecanoyl-phosphatidate cytidylyltransferase (EC 2.7.7.41), encoded by g.2675.peg.313 or g.2675.peg.598. MetaNetX MNXR80501.
- CDP-1,2-diisoheptadecanoylglycerol (15-methyl-hexadecanoyl, iso-C17) + Glycerol 3-phosphate → CMP + H+ + Phosphatidylglycerophosphate (15-methyl-hexadecanoyl, iso-C17) in the cytosol. isoheptadecanoyl-CDPdiacylglycerolsn-glycerol-3-phosphate 3-phosphatidyltransferase (EC 2.7.8.5), encoded by g.2675.peg.2192 or g.2675.peg.131. MetaNetX MNXR28716.
- H2O + Phosphatidylglycerophosphate (15-methyl-hexadecanoyl, iso-C17) → Phosphatidylglycerol (15-methyl-hexadecanoyl, iso-C17) + phosphate in the cytosol. isoheptadecanoyl-Phosphatidylglycerophosphate phosphohydrolase (EC 3.1.3.27), encoded by g.2675.peg.1291 or g.2675.peg.1602. MetaNetX MNXR28722.
- CDP-1,2-diisoheptadecanoylglycerol (15-methyl-hexadecanoyl, iso-C17) + L-serine → CMP + H+ + Phosphatidylserine (15-methyl-hexadecanoyl, iso-C17) in the cytosol. isoheptadecanoyl-CDPdiacylglycerol-serine O-phosphatidyltransferase (EC 2.7.8.8), encoded by g.2675.peg.702. MetaNetX MNXR28683.
- H+ + Phosphatidylserine (15-methyl-hexadecanoyl, iso-C17) → CO2 + Phosphatidylethanolamine (15-methyl-hexadecanoyl, iso-C17) in the cytosol. isoheptadecanoyl-phosphatidylserine decarboxylase (EC 4.1.1.65), encoded by g.2675.peg.609. MetaNetX MNXR28689.
- Glycerol 3-phosphate + NAD+ ⇌ Dihydroxyacetone phosphate + H+ + NADH in the cytosol. Glycerol-3-Phosphate Dehydrogenase (NAD) (EC 1.1.1.94), encoded by g.2675.peg.181 or g.2675.peg.181. MetaNetX MNXR2438.
- Glycerol 3-phosphate + NADP+ → Dihydroxyacetone phosphate + H+ + NADPH in the cytosol. glycerol-3-phosphate dehydrogenase (NADP) (EC 1.1.1.94), encoded by g.2675.peg.181 or g.2675.peg.181. Rhea 11099; KEGG R00844; MetaNetX MNXR99877.
- FAD + Glycerol 3-phosphate → Dihydroxyacetone phosphate + FADH2 in the cytosol. glycerol 3 phosphate dehydrogenase FAD irreversible, encoded by g.2675.peg.1378.
- CDP-1,2-ditetradecanoylglycerol + L-serine → CMP + H+ + phosphatidylserine (ditetradecanoyl, n-C14:0) in the cytosol. Phosphatidylserine syntase (n-C14:0) (EC 2.7.8.8), encoded by g.2675.peg.702. MetaNetX MNXR69813.
- H+ + phosphatidylserine (ditetradecanoyl, n-C14:0) → CO2 + phosphatidylethanolamine (ditetradecanoyl, n-C14:0) in the cytosol. Phosphatidylserine decarboxylase (n-C14:0) (EC 4.1.1.65), encoded by g.2675.peg.609. MetaNetX MNXR69802.
- ATP + CoA + Pimelate → AMP + Pimeloyl-CoA + Diphosphate in the cytosol. 6-carboxyhexanoate-CoA ligase (EC 6.2.1.14), no gene assigned. MetaNetX MNXR1141.
- 1,2-Diacyl-sn-glycerol (didodecanoyl, n-C12:0) + ATP → ADP + H+ + 1,2-didodecanoyl-sn-glycerol 3-phosphate in the cytosol. diacylglycerol kinase (n-C12:0) (EC 2.7.1.107), encoded by g.2675.peg.396. MetaNetX MNXR94179.
- 1,2-Diacyl-sn-glycerol (ditetradecanoyl, n-C14:0) + ATP → ADP + H+ + 1,2-ditetradecanoyl-sn-glycerol 3-phosphate in the cytosol. diacylglycerol kinase (n-C14:0) (EC 2.7.1.107), encoded by g.2675.peg.396. MetaNetX MNXR94180.
- 1,2-Diacyl-sn-glycerol (ditetradec-7-enoyl, n-C14:1) + ATP → ADP + H+ + 1,2-ditetradec-7-enoyl-sn-glycerol 3-phosphate in the cytosol. diacylglycerol kinase (n-C14:1) (EC 2.7.1.107), encoded by g.2675.peg.396. MetaNetX MNXR94181.
- 1,2-Diacyl-sn-glycerol (dihexadecanoyl, n-C16:0) + ATP → ADP + H+ + 1,2-dihexadecanoyl-sn-glycerol 3-phosphate in the cytosol. diacylglycerol kinase (n-C16:0) (EC 2.7.1.107), encoded by g.2675.peg.396. MetaNetX MNXR82117.
- 1,2-Diacyl-sn-glycerol (dihexadec-9-enoyl, n-C16:1) + ATP → ADP + H+ + 1,2-dihexadec-9-enoyl-sn-glycerol 3-phosphate in the cytosol. diacylglycerol kinase (n-C16:1) (EC 2.7.1.107), encoded by g.2675.peg.396. MetaNetX MNXR94182.
- 1,2-Diacyl-sn-glycerol (dioctadecanoyl, n-C18:0) + ATP → ADP + H+ + 1,2-dioctadecanoyl-sn-glycerol 3-phosphate in the cytosol. diacylglycerol kinase (n-C18:0) (EC 2.7.1.107), encoded by g.2675.peg.396. MetaNetX MNXR94183.
- 1,2-Diacyl-sn-glycerol (dioctadec-11-enoyl, n-C18:1) + ATP → ADP + H+ + 1,2-dioctadec-11-enoyl-sn-glycerol 3-phosphate in the cytosol. diacylglycerol kinase (n-C18:1) (EC 2.7.1.107), encoded by g.2675.peg.396. MetaNetX MNXR94184.
- ATP + glycerone → ADP + Dihydroxyacetone phosphate + H+ in the cytosol. dihydroxyacetone kinase (EC 2.7.1.29), encoded by g.2675.peg.1852. MetaNetX MNXR1537.
- sn-Glycero-3-phosphocholine + H2O → Choline + Glycerol 3-phosphate + H+ in the cytosol. Glycerophosphodiester Phosphodiesterase (Glycerophosphocholine) (EC 3.1.4.2, 3.1.4.46), encoded by g.2675.peg.1984. Rhea 16064; KEGG R01030; MetaNetX MNXR100410.
- 1,2-Dianteisoheptadecanoyl-sn-glycerol + ATP → ADP + H+ + 1,2-dianteisoheptadecanoyl-sn-glycerol 3-phosphate (14-methyl-hexadecanoyl, anteiso-C17) in the cytosol. anteisoheptadecanoyl-Diacylglycerol kinase (EC 2.7.1.107), encoded by g.2675.peg.396. MetaNetX MNXR28711.
- 1,2-Dianteisopentadecanoyl-sn-glycerol + ATP → ADP + H+ + 1,2-dianteisopentadecanoyl-sn-glycerol 3-phosphate (12-methyl-tetradecanoyl, anteiso-C15) in the cytosol. anteisopentadecanoyl-Diacylglycerol kinase (EC 2.7.1.107), encoded by g.2675.peg.396. MetaNetX MNXR28714.
- 1,2-Diisoheptadecanoyl-sn-glycerol + ATP → ADP + H+ + 1,2-diisoheptadecanoyl-sn-glycerol 3-phosphate (15-methyl-hexadecanoyl, iso-C17) in the cytosol. isoheptadecanoyl-Diacylglycerol kinase (EC 2.7.1.107), encoded by g.2675.peg.396. MetaNetX MNXR28710.
- 1,2-Diisohexadecanoyl-sn-glycerol + ATP → ADP + H+ + 1,2-diisohexadecanoyl-sn-glycerol 3-phosphate (14-methyl-pentadecanoyl, iso-C16) in the cytosol. isohexadecanoyl-Diacylglycerol kinase (EC 2.7.1.107), encoded by g.2675.peg.396. MetaNetX MNXR28715.
- 1,2-Diisopentadecanoyl-sn-glycerol + ATP → ADP + H+ + 1,2-diisopentadecanoyl-sn-glycerol 3-phosphate (13-methyl-tetradecanoyl, iso-C15) in the cytosol. isopentadecanoyl-Diacylglycerol kinase (EC 2.7.1.107), encoded by g.2675.peg.396. MetaNetX MNXR28713.
- 1,2-Diisotetradecanoyl-sn-glycerol + ATP → ADP + H+ + 1,2-diisotetradecanoyl-sn-glycerol 3-phosphate (12-methyl-tridecanoyl, iso-C14) in the cytosol. isotetradecanoyl-Diacylglycerol kinase (EC 2.7.1.107), encoded by g.2675.peg.396. MetaNetX MNXR28712.
- 1-Acyl-sn-glycero-3-phosphoethanolamine (n-C12:0) + H2O → laurate + sn-Glycero-3-phosphoethanolamine + H+ in the cytosol. Lysophospholipase L1 (2-acylglycerophosphoethanolamine, n-C12:0) (EC 3.1.1.5), encoded by g.2675.peg.478. MetaNetX MNXR94194.
- sn-Glycero-3-phosphoethanolamine + H2O → Ethanolamine + Glycerol 3-phosphate + H+ in the cytosol. Glycerophosphodiester phosphodiesterase (Glycerophosphoethanolamine) (EC 3.1.4.46), encoded by g.2675.peg.1984. MetaNetX MNXR2803.
- 1-Acyl-sn-glycero-3-phosphoethanolamine (n-C14:0) + H2O → sn-Glycero-3-phosphoethanolamine + H+ + tetradecanoate (n-C14:0) in the cytosol. Lysophospholipase L1 (2-acylglycerophosphoethanolamine, n-C14:0) (EC 3.1.1.5), encoded by g.2675.peg.478. MetaNetX MNXR3277.
- 1-Acyl-sn-glycero-3-phosphoethanolamine (n-C14:1) + H2O → sn-Glycero-3-phosphoethanolamine + H+ + tetradecenoate (n-C14:1) in the cytosol. Lysophospholipase L1 (2-acylglycerophosphoethanolamine, n-C14:1) (EC 3.1.1.5), encoded by g.2675.peg.478. MetaNetX MNXR94195.
- 1-Acyl-sn-glycero-3-phosphoethanolamine (n-C16:0) + H2O → sn-Glycero-3-phosphoethanolamine + H+ + Hexadecanoate (n-C16:0) in the cytosol. Lysophospholipase L1 (2-acylglycerophosphoethanolamine, n-C16:0) (EC 3.1.1.5), encoded by g.2675.peg.478. MetaNetX MNXR3279.
- 1-Acyl-sn-glycero-3-phosphoethanolamine (n-C16:1) + H2O → sn-Glycero-3-phosphoethanolamine + H+ + Hexadecenoate (n-C16:1) in the cytosol. Lysophospholipase L1 (2-acylglycerophosphoethanolamine, n-C16:1) (EC 3.1.1.5), encoded by g.2675.peg.478. MetaNetX MNXR94196.
- 1-Acyl-sn-glycero-3-phosphoethanolamine (n-C18:0) + H2O → sn-Glycero-3-phosphoethanolamine + H+ + octadecanoate (n-C18:0) in the cytosol. Lysophospholipase L1 (2-acylglycerophosphoethanolamine, n-C18:0) (EC 3.1.1.5), encoded by g.2675.peg.478. MetaNetX MNXR80382.
- 1-Acyl-sn-glycero-3-phosphoethanolamine (n-C18:1) + H2O → sn-Glycero-3-phosphoethanolamine + H+ + octadecenoate (n-C18:1) in the cytosol. Lysophospholipase L1 (2-acylglycerophosphoethanolamine, n-C18:1) (EC 3.1.1.5), encoded by g.2675.peg.478. MetaNetX MNXR80383.
- 1-Acyl-sn-glycero-3-phosphoglycerol (n-C12:0) + H2O → laurate + Glycerophosphoglycerol + H+ in the cytosol. Lysophospholipase L1 (2-acylglycerophosphoglycerol, n-C12:0) (EC 3.1.1.5), encoded by g.2675.peg.478. MetaNetX MNXR94197.
- Glycerophosphoglycerol + H2O → Glycerol 3-phosphate + Glycerol + H+ in the cytosol. Glycerophosphodiester phosphodiesterase (Glycerophosphoglycerol) (EC 3.1.4.46), encoded by g.2675.peg.1984. MetaNetX MNXR69183.
- 1-Acyl-sn-glycero-3-phosphoglycerol (n-C14:0) + H2O → Glycerophosphoglycerol + H+ + tetradecanoate (n-C14:0) in the cytosol. Lysophospholipase L1 (2-acylglycerophosphoglycerol, n-C14:0) (EC 3.1.1.5), encoded by g.2675.peg.478. MetaNetX MNXR94198.
- 1-Acyl-sn-glycero-3-phosphoglycerol (n-C14:1) + H2O → Glycerophosphoglycerol + H+ + tetradecenoate (n-C14:1) in the cytosol. Lysophospholipase L1 (2-acylglycerophosphoglycerol, n-C14:1) (EC 3.1.1.5), encoded by g.2675.peg.478. MetaNetX MNXR94199.
- 1-Acyl-sn-glycero-3-phosphoglycerol (n-C16:0) + H2O → Glycerophosphoglycerol + H+ + Hexadecanoate (n-C16:0) in the cytosol. Lysophospholipase L1 (2-acylglycerophosphoglycerol, n-C16:0) (EC 3.1.1.5), encoded by g.2675.peg.478. MetaNetX MNXR94200.
- 1-Acyl-sn-glycero-3-phosphoglycerol (n-C16:1) + H2O → Glycerophosphoglycerol + H+ + Hexadecenoate (n-C16:1) in the cytosol. Lysophospholipase L1 (2-acylglycerophosphoglycerol, n-C16:1) (EC 3.1.1.5), encoded by g.2675.peg.478. MetaNetX MNXR94201.
- 1-Acyl-sn-glycero-3-phosphoglycerol (n-C18:0) + H2O → Glycerophosphoglycerol + H+ + octadecanoate (n-C18:0) in the cytosol. Lysophospholipase L1 (2-acylglycerophosphoglycerol, n-C18:0) (EC 3.1.1.5), encoded by g.2675.peg.478. MetaNetX MNXR94202.
- 1-Acyl-sn-glycero-3-phosphoglycerol (n-C18:1) + H2O → Glycerophosphoglycerol + H+ + octadecenoate (n-C18:1) in the cytosol. Lysophospholipase L1 (2-acylglycerophosphoglycerol, n-C18:1) (EC 3.1.1.5), encoded by g.2675.peg.478. MetaNetX MNXR69346.
- 2-dodecanoyl-sn-glycerol 3-phosphate + H2O → laurate + Glycerol 3-phosphate + 2 H+ in the cytosol. Lysophospholipase L2 (2-acylglycerophosphotidate, n-C12:0) (EC 3.1.1.5), encoded by g.2675.peg.478. MetaNetX MNXR69347.
- 2-tetradecanoyl-sn-glycerol 3-phosphate + H2O → Glycerol 3-phosphate + 2 H+ + tetradecanoate (n-C14:0) in the cytosol. Lysophospholipase L2 (2-acylglycerophosphotidate, n-C14:0) (EC 3.1.1.5), encoded by g.2675.peg.478. MetaNetX MNXR69348.
- 2-tetradec-7-enoyl-sn-glycerol 3-phosphate + H2O → Glycerol 3-phosphate + 2 H+ + tetradecenoate (n-C14:1) in the cytosol. Lysophospholipase L2 (2-acylglycerophosphotidate, n-C14:1) (EC 3.1.1.5), encoded by g.2675.peg.478. MetaNetX MNXR69349.
- 2-hexadecanoyl-sn-glycerol 3-phosphate + H2O → Glycerol 3-phosphate + 2 H+ + Hexadecanoate (n-C16:0) in the cytosol. Lysophospholipase L2 (2-acylglycerophosphotidate, n-C16:0) (EC 3.1.1.5), encoded by g.2675.peg.478. MetaNetX MNXR83224.
- 2-hexadec-9-enoyl-sn-glycerol 3-phosphate + H2O → Glycerol 3-phosphate + 2 H+ + Hexadecenoate (n-C16:1) in the cytosol. Lysophospholipase L2 (2-acylglycerophosphotidate, n-C16:1) (EC 3.1.1.5), encoded by g.2675.peg.478. MetaNetX MNXR80385.
- 2-octadecanoyl-sn-glycerol 3-phosphate + H2O → Glycerol 3-phosphate + 2 H+ + octadecanoate (n-C18:0) in the cytosol. Lysophospholipase L2 (2-acylglycerophosphotidate, n-C18:0) (EC 3.1.1.5), encoded by g.2675.peg.478. MetaNetX MNXR83225.
- 2-octadec-11-enoyl-sn-glycerol 3-phosphate + H2O → Glycerol 3-phosphate + 2 H+ + octadecenoate (n-C18:1) in the cytosol. Lysophospholipase L2 (2-acylglycerophosphotidate, n-C18:1) (EC 3.1.1.5), encoded by g.2675.peg.478. MetaNetX MNXR69352.
- 2-Acyl-sn-glycero-3-phosphoethanolamine (n-C12:0) + H2O → laurate + sn-Glycero-3-phosphoethanolamine + H+ in the cytosol. Lysophospholipase L2 (2-acylglycerophosphoethanolamine, n-C12:0) (EC 3.1.1.5), encoded by g.2675.peg.478. MetaNetX MNXR94217.
- 2-Acyl-sn-glycero-3-phosphoethanolamine (n-C14:0) + H2O → sn-Glycero-3-phosphoethanolamine + H+ + tetradecanoate (n-C14:0) in the cytosol. Lysophospholipase L2 (2-acylglycerophosphoethanolamine, n-C14:0) (EC 3.1.1.5), encoded by g.2675.peg.478. MetaNetX MNXR3312.
- 2-Acyl-sn-glycero-3-phosphoethanolamine (n-C14:1) + H2O → sn-Glycero-3-phosphoethanolamine + H+ + tetradecenoate (n-C14:1) in the cytosol. Lysophospholipase L2 (2-acylglycerophosphoethanolamine, n-C14:1) (EC 3.1.1.5), encoded by g.2675.peg.478. MetaNetX MNXR94218.
- 2-Acyl-sn-glycero-3-phosphoethanolamine (n-C16:0) + H2O → sn-Glycero-3-phosphoethanolamine + H+ + Hexadecanoate (n-C16:0) in the cytosol. Lysophospholipase L2 (2-acylglycerophosphoethanolamine, n-C16:0) (EC 3.1.1.5), encoded by g.2675.peg.478. MetaNetX MNXR69370.
- 2-Acyl-sn-glycero-3-phosphoethanolamine (n-C16:1) + H2O → sn-Glycero-3-phosphoethanolamine + H+ + Hexadecenoate (n-C16:1) in the cytosol. Lysophospholipase L2 (2-acylglycerophosphoethanolamine, n-C16:1) (EC 3.1.1.5), encoded by g.2675.peg.478. MetaNetX MNXR94219.
- 2-Acyl-sn-glycero-3-phosphoethanolamine (n-C18:0) + H2O → sn-Glycero-3-phosphoethanolamine + H+ + octadecanoate (n-C18:0) in the cytosol. Lysophospholipase L2 (2-acylglycerophosphoethanolamine, n-C18:0) (EC 3.1.1.5), encoded by g.2675.peg.478. MetaNetX MNXR69371.
- 2-Acyl-sn-glycero-3-phosphoethanolamine (n-C18:1) + H2O → sn-Glycero-3-phosphoethanolamine + H+ + octadecenoate (n-C18:1) in the cytosol. Lysophospholipase L2 (2-acylglycerophosphoethanolamine, n-C18:1) (EC 3.1.1.5), encoded by g.2675.peg.478. MetaNetX MNXR94220.
- 2-Acyl-sn-glycero-3-phosphoglycerol (n-C12:0) + H2O → laurate + Glycerophosphoglycerol + H+ in the cytosol. Lysophospholipase L2 (2-acylglycerophosphoglycerol, n-C12:0) (EC 3.1.1.5), encoded by g.2675.peg.478. MetaNetX MNXR94221.
- 2-Acyl-sn-glycero-3-phosphoglycerol (n-C14:0) + H2O → Glycerophosphoglycerol + H+ + tetradecanoate (n-C14:0) in the cytosol. Lysophospholipase L2 (2-acylglycerophosphoglycerol, n-C14:0) (EC 3.1.1.5), encoded by g.2675.peg.478. MetaNetX MNXR94222.
- 2-Acyl-sn-glycero-3-phosphoglycerol (n-C14:1) + H2O → Glycerophosphoglycerol + H+ + tetradecenoate (n-C14:1) in the cytosol. Lysophospholipase L2 (2-acylglycerophosphoglycerol, n-C14:1) (EC 3.1.1.5), encoded by g.2675.peg.478. MetaNetX MNXR94223.
- 2-Acyl-sn-glycero-3-phosphoglycerol (n-C16:0) + H2O → Glycerophosphoglycerol + H+ + Hexadecanoate (n-C16:0) in the cytosol. Lysophospholipase L2 (2-acylglycerophosphoglycerol, n-C16:0) (EC 3.1.1.5), encoded by g.2675.peg.478. MetaNetX MNXR94224.
- 2-Acyl-sn-glycero-3-phosphoglycerol (n-C16:1) + H2O → Glycerophosphoglycerol + H+ + Hexadecenoate (n-C16:1) in the cytosol. Lysophospholipase L2 (2-acylglycerophosphoglycerol, n-C16:1) (EC 3.1.1.5), encoded by g.2675.peg.478. MetaNetX MNXR94225.
- 2-Acyl-sn-glycero-3-phosphoglycerol (n-C18:0) + H2O → Glycerophosphoglycerol + H+ + octadecanoate (n-C18:0) in the cytosol. Lysophospholipase L2 (2-acylglycerophosphoglycerol, n-C18:0) (EC 3.1.1.5), encoded by g.2675.peg.478. MetaNetX MNXR94226.
- 2-Acyl-sn-glycero-3-phosphoglycerol (n-C18:1) + H2O → Glycerophosphoglycerol + H+ + octadecenoate (n-C18:1) in the cytosol. Lysophospholipase L2 (2-acylglycerophosphoglycerol, n-C18:1) (EC 3.1.1.5), encoded by g.2675.peg.478. MetaNetX MNXR94227.